Arginine and proline metabolism in Saccharomyces cerevisiae S288C
Subsystem of The Consensus Genome-Scale Metabolic Model of Yeast (hongzhonglu/digital_cell_course), a genome-scale metabolic model of Saccharomyces cerevisiae S288C. It holds 21 reactions and 12 genes.

1. adenosylmethionine decarboxylase (r_0145), EC 4.1.1.50
   H+ + S-adenosyl-L-methionine → CO2 + S-adenosylmethioninamine  (cytoplasm)
   Genes: SPE2 [YOL052C]
   Evidence: PMID 3087344

2. spermidine synthase (r_1001), EC 2.5.1.16
   putrescine + S-adenosylmethioninamine → 5'-S-methyl-5'-thioadenosine + H+ + spermidine  (cytoplasm)
   Genes: SPE3 [YPR069C]

3. deoxyhypusine synthase, cytosolic/mitochondrial (r_0331), EC 2.5.1.46
   H2O [cytoplasm] + spermidine [cytoplasm] + ubiquinone-6 [mitochondrion] → 4-aminobutanal [cytoplasm] + trimethylenediamine [cytoplasm] + ubiquinol-6 [mitochondrion]
   Genes: DYS1 [YHR068W]

4. 4-Aminobutyraldehyde:NAD+ oxidoreductase (r_4292), EC 1.2.1.3
   4-aminobutanal + H2O + NADP(+) ⇌ gamma-aminobutyrate + 2 H+ + NADPH  (cytoplasm)
   Genes: HFD1 [YMR110C]
   Note: added after new annotation (PR #142)

5. 4-aminobutanal:NAD+ 1-oxidoreductase; 4-aminobutyraldehyde:NAD+ oxidoreductase (r_4293), EC 1.2.1.3
   4-aminobutanal + H2O + NAD → gamma-aminobutyrate + 2 H+ + NADH  (cytoplasm)
   Genes: HFD1 [YMR110C]
   Note: added after new annotation (PR #142)

6. spermine synthase (r_1002), EC 2.5.1.22
   S-adenosylmethioninamine + spermidine → 5'-S-methyl-5'-thioadenosine + H+ + spermine  (cytoplasm)
   Genes: SPE4 [YLR146C]

7. poylamine oxidase (r_0937), EC 1.5.3.17
   H2O + oxygen + spermine → 3-aminopropanal + hydrogen peroxide + spermidine  (cytoplasm)
   Genes: FMS1 [YMR020W]
   Evidence: PMID 12670477

8. spermidine acetyltransferase (r_2050)
   acetyl-CoA + spermidine → CoA + H+ + N(1)-acetylspermidine  (cytoplasm)

9. diamine transaminase (r_1739)
   acetyl-CoA + spermine → CoA + H+ + N(1)-acetylspermine  (cytoplasm)
   Genes: PAA1 [YDR071C]

10. Aminobutyraldehyde dehydrogenase (r_0201), EC 1.2.1.5
   4-aminobutanal + H2O + NAD → gamma-aminobutyrate + 2 H+ + NADH  (mitochondrion)
   Genes: ALD4 [YOR374W]

11. ornithine transaminase (r_0819), EC 2.6.1.13
   2-oxoglutarate + ornithine → L-glutamate + L-glutamic 5-semialdehyde  (cytoplasm)
   Genes: CAR2 [YLR438W]

12. glutamate 5-kinase (r_0468), EC 2.7.2.11
   ATP + L-glutamate → ADP + L-gamma-glutamyl phosphate  (cytoplasm)
   Genes: PRO1 [YDR300C]

13. glutamate-5-semialdehyde dehydrogenase (r_0473), EC 1.2.1.41
   H+ + L-gamma-glutamyl phosphate + NADPH → L-glutamic 5-semialdehyde + NADP(+) + phosphate  (cytoplasm)
   Genes: PRO2 [YOR323C]

14. L-glutamate 5-semialdehyde dehydratase (r_1887)
   L-glutamic 5-semialdehyde ⇌ 1-pyrroline-5-carboxylate + H+ + H2O  (cytoplasm)

15. pyrroline-5-carboxylate reductase (r_0957), EC 1.5.1.2
   1-pyrroline-5-carboxylate + 2 H+ + NADPH → L-proline + NADP(+)  (cytoplasm)
   Genes: PRO3 [YER023W]

16. L-1-pyrroline-3-hydroxy-5-carboxylate spontaneous conversion to L-4-hydroxyglutamate semialdehyde (r_1871)
   1-pyrroline-3-hydroxy-5-carboxylic acid + H+ + H2O → L-4-hydroxyglutamic semialdehyde  (mitochondrion)

17. N4-Acetylaminobutanal:NAD+ oxidoreductase (r_4302), EC 1.2.1.3
   H2O + NAD + N4-Acetylaminobutanal ⇌ 2 H+ + NADH + 4-Acetamidobutanoate  (cytoplasm)
   Genes: HFD1 [YMR110C]
   Note: added after new annotation (PR #142)

18. R07420 (r_4363)
   N-phosphocreatine → phosphate + creatinine  (cytoplasm)
   Note: added after the Biolog update (PR #149); seed:rxn05129;N-phosphocreatine_P Source

19. ATP:L-arginine Nomega-phosphotransferase (r_4366), EC 2.7.3.3
   ADP + H+ + N(omega)-phospho-L-arginine ⇌ ATP + L-arginine  (cytoplasm)
   Note: added after the Biolog update (PR #149); rhea:22940;N(omega)-phospho-L-arginine_P Source

20. L-hydroxyproline reductase (NADP) (r_0687), EC 1.5.1.2
   1-pyrroline-3-hydroxy-5-carboxylic acid + 2 H+ + NADPH → NADP(+) + trans-4-hydroxy-L-proline  (cytoplasm)
   Genes: PRO3 [YER023W]

21. trans-4-hydroxy-L-proline dehydrogenase (r_4760), EC 1.5.1.2
   NAD + trans-4-hydroxy-L-proline ⇌ 1-pyrroline-3-hydroxy-5-carboxylic acid + 2 H+ + NADH  (cytoplasm)
   Genes: PRO3 [YER023W]
   Note: New rxns from databases curation (PR #304)

Genes: SPE2, ALD4, DYS1, PRO1, PRO2, PRO3, CAR2, FMS1, SPE3, SPE4, PAA1, HFD1